NAD metabolism in Cryptobacterium curtum DSM 15641
Subsystem of AGORA 1.03 Cryptobacterium curtum DSM 15641, a genome-scale metabolic model of Cryptobacterium curtum DSM 15641. It holds 12 reactions and 8 genes.

1. NAD Kinase, EC 2.7.1.23
   ATP + NAD+ -> ADP + H+ + NADP+  (cytosol)
   Genes: g.1643.peg.1206

2. NAD kinase (dTTP), EC 2.7.1.23
   dTTP + NAD+ -> dTDP + H+ + NADP+  (cytosol)
   Genes: g.1643.peg.1206

3. nicotinamide-nucleotide adenylyltransferase, EC 2.7.7.1, 2.7.7.18
   ATP + H+ + NMN -> NAD+ + Diphosphate  (cytosol)
   Genes: g.1643.peg.263

4. NMN phosphatase
   ADP + H+ + NMN -> ATP + N-Ribosylnicotinamide  (cytosol)
   Genes: g.1643.peg.1019

5. Purine-Nucleoside Phosphorylase, EC 2.4.2, 2.4.2.1
   phosphate + N-Ribosylnicotinamide <-> H+ + Nicotinamide + alpha-D-Ribose 1-phosphate  (cytosol)
   Genes: g.1643.peg.1172

6. nicotinamidase, EC 3.5.1.19
   H2O + Nicotinamide -> Nicotinate + Ammonium  (cytosol)
   Genes: g.1643.peg.1194

7. NAPRTase, EC 2.4.2.11
   H+ + Nicotinate + 5-Phospho-alpha-D-ribose 1-diphosphate -> Nicotinate D-ribonucleotide + Diphosphate  (cytosol)
   Genes: g.1643.peg.1136

8. Nicotinate-Nucleotide Adenylyltransferase, EC 2.7.7.1, 2.7.7.18
   ATP + H+ + Nicotinate D-ribonucleotide -> Deamino-NAD+ + Diphosphate  (cytosol)
   Genes: 469378.4.peg.291

9. NAD synthase (nh3), EC 6.3.1.5, 6.3.5.1
   ATP + Deamino-NAD+ + Ammonium -> AMP + H+ + NAD+ + Diphosphate  (cytosol)
   Genes: 469378.4.peg.850

10. NAD Synthase (Glutamine-Hydrolysing), EC 6.3.5.1
   ATP + Deamino-NAD+ + L-glutamine + H2O -> AMP + L-glutamate(1-) + H+ + NAD+ + Diphosphate  (cytosol)

11. Nicotinate-nucleotide dimethylbenzimidazole phosphoribosyltransferase, EC 2.4.2.21
   5,6-Dimethylbenzimidazole + Nicotinate D-ribonucleotide -> N1-(5-Phospho-alpha-D-ribosyl)-5,6-dimethylbenzimidazole + H+ + Nicotinate  (cytosol)
   Genes: unknown gene

12. nucleotide phosphatase, EC 2.4.2.1
   H+ + Nicotinate + alpha-D-Ribose 1-phosphate <-> Nicotinate D-ribonucleoside + phosphate  (cytosol)
   Genes: g.1643.peg.1172

Genes: g.1643.peg.1206, 469378.4.peg.850, g.1643.peg.1136, g.1643.peg.263, g.1643.peg.1019, g.1643.peg.1194, 469378.4.peg.291, g.1643.peg.1172